# Cardiolipin Biosynthesis CL(18:2(9Z,12Z)/16:1(9Z)/22:5(4Z,7Z,10Z,13Z,16Z)/22:5(4Z,7Z,10Z,13Z,16Z)) (SMP0071199, PW072215)

Organism: Mus musculus
Category: Metabolic
Propagated by homology from PW030180

## Steps
1. NADH + Dihydroxyacetone phosphate + Hydrogen Ion => NAD + Glycerol 3-phosphate; enzyme: Glycerol-3-phosphate dehydrogenase [NAD(+)], cytoplasmic (Gpd1)
2. Linoleoyl-CoA + Glycerol 3-phosphate => Coenzyme A + LPA(18:2(9Z,12Z)/0:0); enzyme: Glycerol-3-phosphate acyltransferase 1, mitochondrial (Gpam)
3. LPA(18:2(9Z,12Z)/0:0) + Palmitoleyl-CoA => Coenzyme A + PA(18:2(9Z,12Z)/16:1(9Z)); enzyme: 1-acyl-sn-glycerol-3-phosphate acyltransferase epsilon (Agpat5)
4. Transport: PA(18:2(9Z,12Z)/16:1(9Z)) [Mitochondrial Outer Membrane] => PA(18:2(9Z,12Z)/16:1(9Z)) [Mitochondrial Inner Membrane]
5. Cytidine triphosphate + PA(18:2(9Z,12Z)/16:1(9Z)) => CDP-DG(18:2(9Z,12Z)/16:1(9Z)) + Pyrophosphate; enzyme: Phosphatidate cytidylyltransferase 2 (Cds2); EC 2.7.7.41
6. CDP-DG(18:2(9Z,12Z)/16:1(9Z)) + Glycerol 3-phosphate => Cytidine monophosphate + PGP(18:2(9Z,12Z)/16:1(9Z)); enzyme: CDP-diacylglycerol--glycerol-3-phosphate 3-phosphatidyltransferase, mitochondrial (Pgs1); EC 2.7.8.5
7. Water + PGP(18:2(9Z,12Z)/16:1(9Z)) => PG(18:2(9Z,12Z)/16:1(9Z)) + Phosphate; enzyme: Phosphatidylglycerophosphatase and protein-tyrosine phosphatase 1 (Ptpmt1)
8. PG(18:2(9Z,12Z)/16:1(9Z)) + CDP-DG(22:5(4Z,7Z,10Z,13Z,16Z)/22:5(4Z,7Z,10Z,13Z,16Z)) => Cytidine monophosphate + CL(18:2(9Z,12Z)/16:1(9Z)/22:5(4Z,7Z,10Z,13Z,16Z)/22:5(4Z,7Z,10Z,13Z,16Z)); enzyme: Cardiolipin synthase (CMP-forming) (Crls1)

## Linked pathways
Glycolysis via Dihydroxyacetone phosphate

## Proteins
Glycerol-3-phosphate acyltransferase 1, mitochondrial (Gpam, Q61586); Phosphatidylglycerophosphatase and protein-tyrosine phosphatase 1 (Ptpmt1, Q66GT5); CDP-diacylglycerol--glycerol-3-phosphate 3-phosphatidyltransferase, mitochondrial (Pgs1, Q8BHF7); Phosphatidate cytidylyltransferase 2 (Cds2, Q99L43); 1-acyl-sn-glycerol-3-phosphate acyltransferase epsilon (Agpat5, Q9D1E8); Cardiolipin synthase (CMP-forming) (Crls1, Q80ZM8); Glycerol-3-phosphate dehydrogenase [NAD(+)], cytoplasmic (Gpd1, P13707)

## Metabolites
CDP-DG(18:2(9Z,12Z)/16:1(9Z)); CDP-DG(22:5(4Z,7Z,10Z,13Z,16Z)/22:5(4Z,7Z,10Z,13Z,16Z)); CL(18:2(9Z,12Z)/16:1(9Z)/22:5(4Z,7Z,10Z,13Z,16Z)/22:5(4Z,7Z,10Z,13Z,16Z)); Coenzyme A; Cytidine monophosphate; Cytidine triphosphate; Dihydroxyacetone phosphate; Glycerol 3-phosphate; Hydrogen Ion; LPA(18:2(9Z,12Z)/0:0); Linoleoyl-CoA; NAD; NADH; PA(18:2(9Z,12Z)/16:1(9Z)); PG(18:2(9Z,12Z)/16:1(9Z)); PGP(18:2(9Z,12Z)/16:1(9Z)); Palmitoleyl-CoA; Phosphate; Pyrophosphate; Water

## Summary
Cardiolipin (CL) is an important component of the inner mitochondrial membrane where it constitutes about 20% of the total lipid composition. It is essential for the optimal function of numerous enzymes that are involved in mitochondrial energy metabolism (Wikipedia). Cardiolipin biosynthesis occurs mainly in the mitochondria, but there also exists an alternative synthesis route for CDP-diacylglycerol that takes place in the endoplasmic reticulum. This second route may supplement this pathway. All membrane-localized enzymes are coloured dark green in the image. First, dihydroxyacetone phosphate (or glycerone phosphate) from glycolysis is used by the cytosolic enzyme glycerol-3-phosphate dehydrogenase [NAD(+)] to synthesize sn-glycerol 3-phosphate. Second, the mitochondrial outer membrane enzyme glycerol-3-phosphate acyltransferase esterifies an acyl-group to the sn-1 position of sn-glycerol 3-phosphate to form 1-acyl-sn-glycerol 3-phosphate (lysophosphatidic acid or LPA). Third, the enzyme 1-acyl-sn-glycerol-3-phosphate acyltransferase converts LPA into phosphatidic acid (PA or 1,2-diacyl-sn-glycerol 3-phosphate) by esterifying an acyl-group to the sn-2 position of the glycerol backbone. PA is then transferred to the inner mitochondrial membrane to continue cardiolipin synthesis. Fourth, magnesium-dependent phosphatidate cytidylyltransferase catalyzes the conversion of PA into CDP-diacylglycerol. Fifth, CDP-diacylglycerol--glycerol-3-phosphate 3-phosphatidyltransferase synthesizes phosphatidylglycerophosphate (PGP). Sixth, phosphatidylglycerophosphatase and protein-tyrosine phosphatase dephosphorylates PGP to form phosphatidylglycerol (PG). Last, cardiolipin synthase catalyzes the synthesis of cardiolipin by transferring a phosphatidyl group from a second CDP-diacylglycerol to PG. It requires a divalent metal cation cofactor.

## References
PMID 22409430